One subsystem of 1655.52 (emmamglass/Bacterial_Pathogens_GENRE_Database), a genome-scale metabolic model of Actinomyces naeslundii: 16 reactions and 26 genes.
The model file names no subsystems; reactions are grouped by the subsystem or pathway that their identifiers have in BiGG, VMH, KEGG or MetaCyc, so a group may be only a fragment of its pathway.
Gene identifiers with a prefix, such as aos:AXE84_11995, appear to be sequence matches in KEGG and can belong to other species.

reaction | equation | compartment | EC | gene rule | PMID
(S)-1-Pyrroline-5-Carboxylate:Nadp+ Oxidoreductase | 2 H2O + NADP + 1-Pyrroline-5-carboxylate ⇌ NADPH + L-Glutamate + H+ | cytosol | 1.5.1.12 | aos:AXE84_11995 or ane:AN27039_2934 | -
2-oxoglutarate-glutamate aminotransferase | 2-Oxoglutarate + L-Aspartate ⇌ L-Glutamate + Oxaloacetate | cytosol | 2.6.1.1 | mhd:Marky_0033 or ane:AN27039_0351 | -
Glutamate Dehydrogenase 2 | H2O + NADP + L-Glutamate ⇌ NADPH + NH3 + 2-Oxoglutarate + H+ | cytosol | 1.4.1.3, 1.4.1.4 | aos:AXE84_03100 or ane:AN27039_0416 | -
Gaba Transaminase | 2-Oxoglutarate + GABA ⇌ 4-Oxobutanoate + L-Glutamate | cytosol | 2.6.1.19 | ane:AN27039_0413 or aos:AXE84_02550 | -
1-Pyrroline-5-Carboxylate Dehydrogenase | 2 H2O + NAD + 1-Pyrroline-5-carboxylate ⇌ NADH + L-Glutamate + H+ | cytosol | 1.5.1.12 | aos:AXE84_11995 or ane:AN27039_2934 | -
Glucosamine--Fructose-6-Phosphate Aminotransferase (Isomerizing) | L-Glutamine + D-fructose-6-phosphate ⇌ L-Glutamate + D-Glucosamine phosphate | cytosol | 2.6.1.16 | aos:AXE84_01935 or red:roselon_00100 | -
L-Glutamate:NAD+ oxidoreductase (deaminating) | H2O + NAD + L-Glutamate ⇌ NADH + NH3 + 2-Oxoglutarate + H+ | cytosol | 1.4.1.2, 1.4.1.3, 1.4.1.4 | ane:AN27039_0416 | -
Glutamate-Ammonia Ligase | ATP + NH3 + L-Glutamate → ADP + Phosphate + L-Glutamine + H+ | cytosol | 6.3.1.2 | ane:AN27039_2490 or aos:AXE84_10380 or ane:AN27039_2481 | -
GLUN | H2O + L-Glutamine → NH3 + L-Glutamate | cytosol | 3.5.1.2, 3.5.1.38, 6.3.5.4 | ane:AN27039_2617 or ane:AN27039_2616 or reh:H16_A2106 or ane:AN27039_2615 | -
AS | H2O + ATP + L-Aspartate + L-Glutamine → L-Asparagine + PPi + AMP + L-Glutamate + 2 H+ | cytosol | 6.3.5.4 | aos:AXE84_07700 or ane:AN27039_1098 or aos:AXE84_05330 | -
ASNN | H2O + L-Asparagine → NH3 + L-Aspartate | cytosol | 3.5.1.1, 3.5.1.38 | aos:AXE84_03555 | -
ARGSS | ATP + L-Aspartate + Citrulline → PPi + AMP + 2 H+ + L-Argininosuccinate | cytosol | 6.3.4.5 | ane:AN27039_2373 | -
2-(Nomega-L-arginino)succinate arginine-lyase (fumarate-forming) | L-Argininosuccinate ⇌ L-Arginine + Fumarate | cytosol | 4.3.2.1 | ane:AN27039_2375 | -
L-Aspartate ammonia-lyase | L-Aspartate ⇌ NH3 + Fumarate | cytosol | 3.5.1.38, 4.3.1.1 | aos:AXE84_10280 | -
Succinate-Semialdehyde Dehydrogenase (Nad(P)+) | H2O + NADP + 4-Oxobutanoate ⇌ NADPH + Succinate + 2 H+ | cytosol | 1.2.1.16, 1.2.1.79 | ane:AN27039_0417 or aos:AXE84_02560 | -
Succinate-semialdehyde dehydrogenase | H2O + NAD + 4-Oxobutanoate ⇌ NADH + Succinate + 2 H+ | cytosol | 1.2.1.16, 1.2.1.24 | ane:AN27039_0417 or aos:AXE84_02560 | -

Genes: mhd:Marky_0033, ane:AN27039_0351, aos:AXE84_03100, ane:AN27039_0416, ane:AN27039_0413, aos:AXE84_02550, ane:AN27039_2617, ane:AN27039_2616, reh:H16_A2106, ane:AN27039_2615, ane:AN27039_2375, ane:AN27039_0417, aos:AXE84_02560, aos:AXE84_11995, ane:AN27039_2934, aos:AXE84_07700, ane:AN27039_1098, aos:AXE84_05330, aos:AXE84_01935, red:roselon_00100, ane:AN27039_2490, aos:AXE84_10380, ane:AN27039_2481, ane:AN27039_2373, aos:AXE84_03555, aos:AXE84_10280

Subsystem: Alanine, aspartate and glutamate metabolism